Propanoate Metabolism in an organism or community that the file does not name
Subsystem of target_model_Cluster15_nrps (kaist-sbml/gem), a genome-scale metabolic model of an organism or community that the file does not name. It holds 6 reactions and 26 genes.

reaction | equation | compartment | EC | gene rule | PMID
methylmalonyl-CoA mutase | Succinyl-CoA ⇌ (R)-Methylmalonyl-CoA | cytoplasm | - | XNR_RS23100 or XNR_RS23105 or XNR_RS02250 or XNR_RS07025 | -
methylmalonyl-CoA epimerase | (R)-Methylmalonyl-CoA ⇌ (S)-Methylmalonyl-CoA | cytoplasm | 5.1.99.1 | XNR_RS07135 | -
methylmalonate-semialdehyde dehydrogenase (malonic semialdehyde) | CoA + NAD+ + Malonate semialdehyde → CO2 + NADH + Acetyl-CoA | cytoplasm | 1.2.1, 1.2.1.18, 1.2.1.27 | XNR_RS19230 or XNR_RS05885 or XNR_RS07370 or XNR_RS05850 or XNR_RS01790 or XNR_RS16955 or XNR_RS25875 or XNR_RS19845 or XNR_RS23090 or XNR_RS00745 or XNR_RS18910 or XNR_RS20990 or XNR_RS01500 or XNR_RS05790 | -
methylmalonate-semialdehyde dehydrogenase (methymalonate semialdehyde) | (S)-Methylmalonate semialdehyde + NAD+ + CoA → CO2 + NADH + Propanoyl-CoA | cytoplasm | - | XNR_RS19230 or XNR_RS05885 or XNR_RS07370 or XNR_RS05850 or XNR_RS01790 or XNR_RS16955 or XNR_RS25875 or XNR_RS19845 or XNR_RS23090 or XNR_RS00745 or XNR_RS18910 or XNR_RS20990 or XNR_RS01500 or XNR_RS05790 | -
propionyl-CoA carboxylase | ATP + Propanoyl-CoA + Bicarbonate → H+ + (S)-Methylmalonyl-CoA + ADP + Phosphate | cytoplasm | 6.4.1.3 | (XNR_RS19920 and XNR_RS20845 and XNR_RS11295 and XNR_RS06340 and XNR_RS20840 and XNR_RS19900 and XNR_RS11290) or (XNR_RS19920 and XNR_RS20845 and XNR_RS11295 and XNR_RS06340 and XNR_RS20840 and XNR_RS19900 and XNR_RS11290) or XNR_RS20840 or XNR_RS19900 or XNR_RS11290 | -
methylmalonate-semialdehyde dehydrogenase (methymalonate semialdehyde, non-decarboxylating) | NAD+ + (S)-Methylmalonate semialdehyde + CoA → H+ + (R)-Methylmalonyl-CoA + NADH | cytoplasm | - | XNR_RS19230 or XNR_RS05885 or XNR_RS07370 or XNR_RS05850 or XNR_RS01790 or XNR_RS16955 or XNR_RS25875 or XNR_RS19845 or XNR_RS23090 or XNR_RS00745 or XNR_RS18910 or XNR_RS20990 or XNR_RS01500 or XNR_RS05790 | -

Genes: XNR_RS07135, XNR_RS23100, XNR_RS23105, XNR_RS02250, XNR_RS07025, XNR_RS19230, XNR_RS05885, XNR_RS07370, XNR_RS05850, XNR_RS01790, XNR_RS16955, XNR_RS25875, XNR_RS19845, XNR_RS23090, XNR_RS00745, XNR_RS18910, XNR_RS20990, XNR_RS01500, XNR_RS05790, XNR_RS19920, XNR_RS20845, XNR_RS11295, XNR_RS06340, XNR_RS20840, XNR_RS19900, XNR_RS11290